SRR9206455.asm1 (Gibbons-Lab/2021_microbiome_course_data): Pentose and glucuronate interconversions
Organism: an organism or community that the file does not name
3 reactions and 2 genes.
The model file names no subsystems; reactions are grouped by the subsystem or pathway that their identifiers have in BiGG, VMH, KEGG or MetaCyc, so a group may be only a fragment of its pathway.

- Alpha-L-Arabinan (3 subunits) + 2 H2O => 3 L-Arabinose in the extracellular space. Alpha-N-arabinofuranosidase, encoded by k141_34_21. MetaNetX MNXR95166.
- D-Arabitol [extracellular space] + H+ [extracellular space] => D-Arabitol [cytosol] + H+ [cytosol]. D-arabinitol transport in via proton symporter, encoded by k141_58_22. MetaNetX MNXR95189.
- D-Arabitol + Nicotinamide adenine dinucleotide <=> H+ + Nicotinamide adenine dinucleotide - reduced + D-Xylulose in the cytosol. D-arabitol dehydrogenase (EC 1.1.1.11), no gene assigned. Rhea 17921, 17922; KEGG R05604; MetaNetX MNXR95188.

Genes: k141_34_21, k141_58_22